One subsystem of 487215.4 (emmamglass/Bacterial_Pathogens_GENRE_Database), a genome-scale metabolic model of Streptococcus pyogenes Alab49: 11 reactions and 15 genes.
The model file names no subsystems; reactions are grouped by the subsystem or pathway that their identifiers have in BiGG, VMH, KEGG or MetaCyc, so a group may be only a fragment of its pathway.
Gene identifiers with a prefix, such as fpa:FPR_29210, appear to be sequence matches in KEGG and can belong to other species.

1. S-Adenosyl-L-Methionine:Cobalt-Precorrin-5B (C1)-Methyltransferase, EC 2.1.1.195
   S-Adenosyl-L-methionine + Cobalt-precorrin 5B <-> S-Adenosyl-homocysteine + Cobalt-precorrin 6 + H+  (cytosol)
   Genes: fpa:FPR_29210 or fpr:FP2_02770 or pth:PTH_0951

2. rxn07588, EC 2.1.1.-, 2.1.1.132
   S-Adenosyl-L-methionine + Cobalt-precorrin 6B <-> Cobalt-precorrin 7 + S-Adenosyl-homocysteine + H+  (cytosol)
   Genes: mfe:Mefer_0878 or mvu:Metvu_1478 or ful:C4N20_15065 or eav:EH197_13965

3. adenosylcobyric acid synthase (glutamine-hydrolysing), EC 6.3.5.10
   Adenosyl cobyrinate diamide + 4 H2O + 4 ATP + 4 L-Glutamine <-> Adenosylcobyric acid + 4 ADP + 4 Phosphate + 4 L-Glutamate + 4 H+  (cytosol)
   Genes: mete:tca_00754

4. Glutamate--Trna Ligase, EC 6.1.1.17, 6.1.1.24
   tRNA-Glu + ATP + L-Glutamate <-> L-Glutamyl-tRNA-Glu + PPi + AMP + H+  (cytosol)
   Genes: stz:SPYALAB49_000236

5. CobT, EC 2.4.2.21
   Dimethylbenzimidazole + Nicotinate ribonucleotide <-> Niacin + alpha-Ribazole 5'-phosphate + H+  (cytosol)
   Genes: bpsa:BBU_1201 or bpl:BURPS1106A_1037

6. rxn11665
   Mg-Protoporphyrin IX 13-monomethyl ester + H2O + A <-> 13(1)-Hydroxy-Mg-protoporphyrin IX 13-monomethyl ester + AH2  (cytosol)
   Genes: tur:AT726_06940 or cyj:Cyan7822_3999

7. rxn11666
   13(1)-Hydroxy-Mg-protoporphyrin IX 13-monomethyl ester + A <-> 13(1)-Oxo-Mg-protoporphyrin IX 13-monomethyl ester + AH2  (cytosol)
   Genes: tur:AT726_06940 or cyj:Cyan7822_3999

8. rxn11667
   13(1)-Oxo-Mg-protoporphyrin IX 13-monomethyl ester + A <-> Divinylprotochlorophyllide + AH2  (cytosol)
   Genes: tur:AT726_06940 or cyj:Cyan7822_3999

9. Coproporphyrinogen-Iii:S-Adenosyl-L-Methionine Oxidoreductase(Decarboxylating), EC 1.3.98.3, 1.3.99.22
   CoproporphyrinogenIII + 2 S-Adenosyl-L-methionine <-> ProtoporphyrinogenIX + 2 5'-Deoxyadenosine + 2 CO2 + 2 L-Methionine  (cytosol)
   Genes: bwh:A9C19_05950

10. Anaerobic Cobalt Chelatase, EC 4.99.1.3
   Co2+ + Sirohydrochlorin <-> Cobalt-precorrin 2 + 2 H+  (cytosol)
   Genes: kal:KALB_1452

11. Fe(II):oxygen oxidoreductase, EC 1.16.3.1
   4 Fe2+ + O2 + 4 H+ <-> 4 fe3 + 2 H2O  (cytosol)

Genes: fpa:FPR_29210, fpr:FP2_02770, pth:PTH_0951, mete:tca_00754, mfe:Mefer_0878, mvu:Metvu_1478, ful:C4N20_15065, eav:EH197_13965, bpsa:BBU_1201, bpl:BURPS1106A_1037, tur:AT726_06940, cyj:Cyan7822_3999, bwh:A9C19_05950, kal:KALB_1452, stz:SPYALAB49_000236

Subsystem: Porphyrin and chlorophyll metabolism